One subsystem of AUG15_reduced_model_CF_ZeLa_P6_Bio146 (LewisLabUCSD/iCHO3K), a genome-scale metabolic model of an organism or community that the file does not name: 4 reactions and 4 genes.

1. Lecithin retinol acyltransferase (11-cis)
   phosphatidylcholine + 11-cis-retinol => lysophosphatidylcholine + fatty acid 11-cis-retinol  (cytosol)
   Genes: Lrat or Awat2 or Dgat1

2. retinyl ester hydrolase (11-cis)
   h2o + fatty acid 11-cis-retinol => H+ + r total 2 position + 11-cis-retinol  (cytosol)
   Genes: Rpe65

3. Lecithin retinol acyltransferase (9-cis)
   phosphatidylcholine + 9-cis-retinol => lysophosphatidylcholine + fatty acid 9-cis-retinol  (cytosol)
   Genes: Awat2 or Dgat1

4. retinyl ester hydrolase (9-cis)
   h2o + fatty acid 9-cis-retinol => H+ + r total 2 position + 9-cis-retinol  (cytosol)
   Genes: Rpe65

Subsystem: VITAMIN A METABOLISM